# Quorum sensing - Klebsiella pneumoniae 30660/NJST258_1
KEGG pathway kpa02024
Organism: Klebsiella pneumoniae 30660/NJST258_1 (Prokaryotes > Bacteria > Enterobacteria > Klebsiella)
The steps and any description are KEGG's general ones. This genome's genes are matched to them by orthology.
Class: Cellular Processes > Cellular community - prokaryotes

Interactions and regulation (reference wiring, genes placed by orthology):
  KPNJ1_00727 [qseC] activates KPNJ1_00728 [qseB], KPNJ1_03871 [kdpE] and KPNJ1_01401 [glrR] by phosphorylation.
  KPNJ1_01399 [glrK] activates KPNJ1_01401 [glrR] by phosphorylation.
  KPNJ1_01224 [luxS] is linked to R-THMF (relation type not given).
  R-THMF is linked to KPNJ1_00651 [lsrR] (relation type not given).
  KPNJ1_00651 [lsrR] represses expression of KPNJ1_00652 [lsrA], KPNJ1_00655 [lsrB], KPNJ1_00653 [lsrC], KPNJ1_00654 [lsrD], KPNJ1_00656 [lsrF], KPNJ1_00657 [lsrG], KPNJ1_00650 [lsrK] and KPNJ1_00651 [lsrR].
  KPNJ1_00394 [crp] induces expression of KPNJ1_05157 [zur].

Genes:
  KPNJ1_01224: S-ribosylhomocysteine lyase [K07173; EC 4.4.1.21]
  KPNJ1_05061: SRNA chaperone Hfq [K03666]
  KPNJ1_03244: Anthranilate synthase component I [K01657; EC 4.1.3.27]
  KPNJ1_01859: DTDP-rhamnosyl transferase rfbF [K12990; EC 2.4.1.-]
  KPNJ1_03826: hypothetical protein [K01626; EC 2.5.1.54]
  KPNJ1_01358: 3-deoxy-7-phosphoheptulonate synthase, Tyr-sensitive [K01626; EC 2.5.1.54]
  KPNJ1_02291: 3-deoxy-7-phosphoheptulonate synthase [K01626; EC 2.5.1.54]
  KPNJ1_00727: Sensor protein qseC [K07645; EC 2.7.13.3]
  KPNJ1_00728: Transcriptional regulatory protein qseB [K07666]
  KPNJ1_01399: Sensor histidine kinase [K07711; EC 2.7.13.3]
  KPNJ1_01401: Two-component response regulator yfhA [K07715]
  KPNJ1_03871: Two-component response regulator kdpE [K07667]
  KPNJ1_02002: Transcriptional regulator, LuxR family protein [K07782]
  KPNJ1_00655: Sugar-binding protein [K10555]
  KPNJ1_00653: Sugar transport system permease protein [K10556]
  KPNJ1_00654: Sugar transport system permease protein [K10557]
  KPNJ1_00652: Sugar transport ATP-binding protein [K10558]
  KPNJ1_00650: Autoinducer 2 kinase LsrK [K11216; EC 2.7.1.189]
  KPNJ1_00651: Transcriptional regulator [K11531]
  KPNJ1_00656: Fructose-bisphosphate aldolase [K08321; EC 2.3.1.245]
  KPNJ1_00657: Putative cytosolic protein [K11530; EC 5.3.1.32]
  KPNJ1_02547: ABC transporter periplasmic binding protein ydcS [K02055]
  KPNJ1_02550: ABC transporter permease protein [K02053]
  KPNJ1_05126: hypothetical protein [K02053]
  KPNJ1_02549: ABC transporter permease protein [K02054]
  KPNJ1_05127: ABC transporter permease protein [K02054]
  KPNJ1_02548: hypothetical protein [K02052]
  KPNJ1_04399: hypothetical protein [K01999]
  KPNJ1_02142: Leucine/isoleucine/valine transporter, periplasmic-binding protein LivJ [K01999]
  KPNJ1_00305: Leucine-, isoleucine-, valine-, threonine-, and alanine-binding protein [K01999]
  KPNJ1_00309: Leucine-specific binding protein [K01999]
  KPNJ1_04400: Branched-chain amino acid transport system permease protein livH [K01997]
  KPNJ1_02143: Branched-chain amino acid transport system permease protein livH [K01997]
  KPNJ1_00310: Branched-chain amino acid transport system permease protein livH [K01997]
  KPNJ1_04401: Branched-chain amino acid transport system permease protein livM [K01998]
  KPNJ1_00311: Branched-chain amino acid transport system permease protein livM [K01998]
  KPNJ1_02144: Branched-chain amino acid transport system permease protein livM [K01998]
  KPNJ1_04402: Branched-chain amino acid transport ATP-binding protein livG [K01995]
  KPNJ1_02145: Branched-chain amino acid transport ATP-binding protein livG [K01995]
  KPNJ1_00312: Branched-chain amino acid transport ATP-binding protein livG [K01995]
  KPNJ1_04403: Branched-chain amino acid transport ATP-binding protein livF [K01996]
  KPNJ1_00313: Branched-chain amino acid transport ATP-binding protein livF [K01996]
  KPNJ1_02146: Branched-chain amino acid transport ATP-binding protein livF [K01996]
  KPNJ1_01995: Colanic acid capsular biosynthesis activation protein A [K07781]
  KPNJ1_02105: Long-chain-fatty-acid--CoA ligase [K01897; EC 6.2.1.3]
  KPNJ1_00394: Catabolite gene activator [K10914]
  KPNJ1_05157: Zinc uptake regulation protein [K09823]
  KPNJ1_03227: GTP cyclohydrolase II [K01497; EC 3.5.4.25]
  KPNJ1_04328: Diaminohydroxyphosphoribosylaminopyrimidine deaminase [K11752; EC 3.5.4.26, 1.1.1.193]
  KPNJ1_02665: Putative membrane spanning protein [K09936]
  KPNJ1_02666: hypothetical protein [K09936]
  KPNJ1_02562: Putative membrane spanning protein [K09936]
  KPNJ1_02713: Putative membrane spanning protein [K09936]
  KPNJ1_02714: Putative membrane spanning protein [K09936]
  KPNJ1_00071: hypothetical protein [K18139]
  KPNJ1_03011: Type I secretion outer membrane protein [K18139]
  KPNJ1_03523: Oligopeptide-binding protein oppA [K15580]
  KPNJ1_02252: Oligopeptide-binding protein oppA [K15580]
  KPNJ1_03184: hypothetical protein [K15580]
  KPNJ1_02253: Oligopeptide transport system permease protein oppB [K15581]
  KPNJ1_02254: Oligopeptide transport system permease protein oppC [K15582]
  KPNJ1_02255: Oligopeptide transport ATP-binding protein oppD [K15583]
  KPNJ1_02256: Oligopeptide transport ATP-binding protein oppF [K10823]
  KPNJ1_01822: Dipeptide-binding protein [K02035]
  KPNJ1_02624: Dipeptide-binding protein [K02035]
  KPNJ1_02448: Oligopeptide-binding protein oppA [K02035]
  KPNJ1_04003: Dipeptide-binding protein [K02035]
  KPNJ1_01823: Dipeptide transport system permease protein dppB [K02033]
  KPNJ1_02623: Dipeptide transport system permease protein dppB [K02033]
  KPNJ1_02447: Transporter [K02033]
  KPNJ1_04004: Dipeptide transport system permease protein dppB [K02033]
  KPNJ1_01824: Dipeptide transport system permease protein dppC [K02034]
  KPNJ1_02622: Dipeptide transport system permease protein dppC [K02034]
  KPNJ1_02446: Oligopeptide transport system permease protein oppC [K02034]
  KPNJ1_04005: hypothetical protein [K02034]
  KPNJ1_02621: Dipeptide transport ATP-binding protein dppD [K02031]
  KPNJ1_04006: Transporter [K02031]
  KPNJ1_02445: hypothetical protein [K02031]
  KPNJ1_01825: Dipeptide transport ATP-binding protein dppD [K02031]
  KPNJ1_01826: Dipeptide transport ATP-binding protein dppF [K02032]
  KPNJ1_02444: hypothetical protein [K02032]
  KPNJ1_04007: Transporter [K02032]
  KPNJ1_05493: 60 kDa inner membrane protein YIDC [K03217]
  KPNJ1_05240: Protein translocase subunit secE [K03073]
  KPNJ1_00567: Protein translocase subunit secG [K03075]
  KPNJ1_00439: Protein translocase subunit secY [K03076]
  KPNJ1_04337: Protein translocase subunit YajC [K03210]
  KPNJ1_04632: Protein translocase subunit secA [K03070; EC 7.4.2.8]
  KPNJ1_00296: Cell division protein ftsY [K03110]
  KPNJ1_00165: Protein translocase subunit secB [K03071]
  KPNJ1_01345: Signal recognition particle, subunit ffh/srp54 [K03106; EC 3.6.5.4]
